Reactions with no subsystem in Dorea sp. CAG:317 (metagenomic species pangenome msp_0232) (part 3 of 3)
Subsystem of Gut microbiome atlas model msp_0232, a genome-scale metabolic model of Dorea sp. CAG:317 (metagenomic species pangenome msp_0232). It holds 424 reactions.

288. Arbutin 6-phosphate glucohydrolase (rxn08025), EC 3.2.1.86
   H2O + Arbutin-6P -> D-glucose-6-phosphate + Quinol  (cytosol)

289. 4-amino-2-methyl-5-phosphomethylpyrimidine synthetase (rxn08131)
   H2O + NAD + AIR -> NADH + 2 Formate + 4 H+ + 4-Amino-5-phosphomethyl-2-methylpyrimidine  (cytosol)

290. Biotin synthase (rxn08180), EC 2.8.1.6
   S-Adenosyl-L-methionine + S + Dethiobiotin -> L-Methionine + H+ + BIOT + 5'-Deoxyadenosine  (cytosol)

291. diacylglycerol kinase (n-C12:0) (rxn08294), EC 2.7.1.107
   ATP + 1,2-Diacyl-sn-glycerol didodecanoyl -> ADP + 1,2-didodecanoyl-sn-glycerol 3-phosphate  (cytosol)

292. diacylglycerol kinase (n-C14:0) (rxn08295), EC 2.7.1.107
   ATP + 1,2-Diacyl-sn-glycerol ditetradecanoyl -> ADP + 1,2-ditetradecanoyl-sn-glycerol 3-phosphate  (cytosol)

293. diacylglycerol kinase (n-C14:1) (rxn08296), EC 2.7.1.107
   ATP + 1,2-Diacyl-sn-glycerol ditetradec-7-enoyl -> ADP + 1,2-ditetradec-7-enoyl-sn-glycerol 3-phosphate  (cytosol)

294. diacylglycerol kinase (n-C16:0) (rxn08297), EC 2.7.1.107
   ATP + 1,2-Diacyl-sn-glycerol dihexadecanoyl -> ADP + 1,2-dihexadecanoyl-sn-glycerol 3-phosphate  (cytosol)

295. diacylglycerol kinase (n-C16:1) (rxn08298), EC 2.7.1.107
   ATP + 1,2-Diacyl-sn-glycerol dihexadec-9-enoyl -> ADP + 1,2-dihexadec-9-enoyl-sn-glycerol 3-phosphate  (cytosol)

296. diacylglycerol kinase (n-C18:0) (rxn08299), EC 2.7.1.107
   ATP + 1,2-Diacyl-sn-glycerol dioctadecanoyl -> ADP + 1,2-dioctadecanoyl-sn-glycerol 3-phosphate  (cytosol)

297. diacylglycerol kinase (n-C18:1) (rxn08300), EC 2.7.1.107
   ATP + 1,2-Diacyl-sn-glycerol dioctadec-11-enoyl -> ADP + 1,2-dioctadec-11-enoyl-sn-glycerol 3-phosphate  (cytosol)

298. enoyl-[acyl-carrier-protein] reductase (NADH) (n-C12:1) (rxn08386), EC 1.3.1.9
   NADH + H+ + trans-3-cis-5-dodecenoyl-[acyl-carrier protein] -> NAD + cis-dodec-5-enoyl-[acyl-carrier protein]  (cytosol)

299. enoyl-[acyl-carrier-protein] reductase (NADH) (n-C14:1) (rxn08390), EC 1.3.1.9
   NADH + H+ + trans-3-cis-7-myristoleoyl-[acyl-carrier protein] -> NAD + Tetradecenoyl-ACP  (cytosol)

300. enoyl-[acyl-carrier-protein] reductase (NADH) (n-C16:1) (rxn08394), EC 1.3.1.9
   NADH + H+ + trans-3-cis-9-palmitoleoyl-[acyl-carrier protein] -> NAD + Hexadecenoyl-ACP  (cytosol)

301. enoyl-[acyl-carrier-protein] reductase (NADH) (n-C18:0) (rxn08396), EC 1.3.1.9
   NADH + H+ + trans-octadec-2-enoyl-[acyl-carrier protein] -> NAD + Octadecanoyl-ACP  (cytosol)

302. enoyl-[acyl-carrier-protein] reductase (NADH) (n-C18:1) (rxn08398), EC 1.3.1.9
   NADH + H+ + trans-3-cis-11-vacceoyl-[acyl-carrier protein] -> NAD + Octadecenoyl-ACP  (cytosol)

303. Glycerophosphodiester phosphodiesterase (Glycerophosphoserine) (rxn08668), EC 3.1.4.46
   H2O + Glycerophosphoserine -> L-Serine + Glycerol-3-phosphate  (cytosol)

304. Lysophospholipase L1 (2-acylglycerophosphoethanolamine, n-C12:0) (periplasm) (rxn08803), EC 3.1.1.5
   H2O + 1-Acyl-sn-glycero-3-phosphoethanolamine dodecanoyl -> H+ + Glycerophosphoethanolamine + ddca  (cytosol)

305. Lysophospholipase L1 (2-acylglycerophosphoethanolamine, n-C14:0) (periplasm) (rxn08804), EC 3.1.1.5
   H2O + 1-Acyl-sn-glycero-3-phosphoethanolamine tetradecanoyl -> H+ + Glycerophosphoethanolamine + Myristic acid  (cytosol)

306. Lysophospholipase L1 (2-acylglycerophosphoethanolamine, n-C14:1) (periplasm) (rxn08805), EC 3.1.1.5
   H2O + 1-Acyl-sn-glycero-3-phosphoethanolamine tetradec-7-enoyl -> H+ + Glycerophosphoethanolamine + tetradecenoate  (cytosol)

307. Lysophospholipase L1 (2-acylglycerophosphoethanolamine, n-C16:0) (periplasm) (rxn08806), EC 3.1.1.5
   H2O + 1-Acyl-sn-glycero-3-phosphoethanolamine hexadecanoyl -> H+ + Palmitate + Glycerophosphoethanolamine  (cytosol)

308. Lysophospholipase L1 (2-acylglycerophosphoethanolamine, n-C16:1) (periplasm) (rxn08807), EC 3.1.1.5
   H2O + 1-Acyl-sn-glycero-3-phosphoethanolamine hexadec-9-enoyl -> H+ + Glycerophosphoethanolamine + hexadecenoate  (cytosol)

309. Lysophospholipase L1 (2-acylglycerophosphoethanolamine, n-C18:0) (periplasm) (rxn08808), EC 3.1.1.5
   H2O + H+ + L-2-Lysophosphatidylethanolamine -> Glycerophosphoethanolamine + ocdca  (cytosol)

310. Lysophospholipase L1 (2-acylglycerophosphoethanolamine, n-C18:1) (periplasm) (rxn08809), EC 3.1.1.5
   H2O + L-2-Lysophosphatidylethanolamine -> H+ + Glycerophosphoethanolamine + octadecenoate  (cytosol)

311. Lysophospholipase L1 (2-acylglycerophosphoglycerol, n-C12:0) (periplasm) (rxn08810), EC 3.1.1.5
   H2O + 1-Acyl-sn-glycero-3-phosphoglycerol dodecanoyl -> H+ + ddca + Glycerophosphoglycerol  (cytosol)

312. Glycerophosphodiester phosphodiesterase (Glycerophosphoglycerol) (rxn08669), EC 3.1.4.46
   H2O + Glycerophosphoglycerol -> Glycerol-3-phosphate + Glycerol  (cytosol)

313. Lysophospholipase L1 (2-acylglycerophosphoglycerol, n-C14:0) (periplasm) (rxn08811), EC 3.1.1.5
   H2O + 1-Acyl-sn-glycero-3-phosphoglycerol tetradecanoyl -> H+ + Glycerophosphoglycerol + Myristic acid  (cytosol)

314. Lysophospholipase L1 (2-acylglycerophosphoglycerol, n-C14:1) (periplasm) (rxn08812), EC 3.1.1.5
   H2O + 1-Acyl-sn-glycero-3-phosphoglycerol tetradec-7-enoyl -> H+ + Glycerophosphoglycerol + tetradecenoate  (cytosol)

315. Lysophospholipase L1 (2-acylglycerophosphoglycerol, n-C16:0) (periplasm) (rxn08813), EC 3.1.1.5
   H2O + 1-Acyl-sn-glycero-3-phosphoglycerol hexadecanoyl -> H+ + Palmitate + Glycerophosphoglycerol  (cytosol)

316. Lysophospholipase L1 (2-acylglycerophosphoglycerol, n-C16:1) (periplasm) (rxn08814), EC 3.1.1.5
   H2O + 1-Acyl-sn-glycero-3-phosphoglycerol hexadec-9-enoyl -> H+ + Glycerophosphoglycerol + hexadecenoate  (cytosol)

317. Lysophospholipase L1 (2-acylglycerophosphoglycerol, n-C18:0) (periplasm) (rxn08815), EC 3.1.1.5
   H2O + 1-Acyl-sn-glycero-3-phosphoglycerol octadecanoyl -> H+ + ocdca + Glycerophosphoglycerol  (cytosol)

318. Lysophospholipase L1 (2-acylglycerophosphoglycerol, n-C18:1) (periplasm) (rxn08816), EC 3.1.1.5
   H2O + 1-Acyl-sn-glycero-3-phosphoglycerol octadec-11-enoyl -> H+ + Glycerophosphoglycerol + octadecenoate  (cytosol)

319. Lysophospholipase L2 (2-acylglycerophosphotidate, n-C12:0) (rxn08817), EC 3.1.1.5
   H2O + 2-dodecanoyl-sn-glycerol 3-phosphate -> H+ + Glycerol-3-phosphate + ddca  (cytosol)

320. Lysophospholipase L2 (2-acylglycerophosphotidate, n-C14:0) (rxn08818), EC 3.1.1.5
   H2O + 2-tetradecanoyl-sn-glycerol 3-phosphate -> H+ + Glycerol-3-phosphate + Myristic acid  (cytosol)

321. Lysophospholipase L2 (2-acylglycerophosphotidate, n-C14:1) (rxn08819), EC 3.1.1.5
   H2O + 2-tetradec-7-enoyl-sn-glycerol 3-phosphate -> H+ + Glycerol-3-phosphate + tetradecenoate  (cytosol)

322. Lysophospholipase L2 (2-acylglycerophosphotidate, n-C16:0) (rxn08820), EC 3.1.1.5
   H2O + 2-hexadecanoyl-sn-glycerol 3-phosphate -> H+ + Glycerol-3-phosphate + Palmitate  (cytosol)

323. Lysophospholipase L2 (2-acylglycerophosphotidate, n-C16:1) (rxn08821), EC 3.1.1.5
   H2O + 2-hexadec-9-enoyl-sn-glycerol 3-phosphate -> H+ + Glycerol-3-phosphate + hexadecenoate  (cytosol)

324. Lysophospholipase L2 (2-acylglycerophosphotidate, n-C18:0) (rxn08822), EC 3.1.1.5
   H2O + 2-octadecanoyl-sn-glycerol 3-phosphate -> H+ + Glycerol-3-phosphate + ocdca  (cytosol)

325. Lysophospholipase L2 (2-acylglycerophosphotidate, n-C18:1) (rxn08823), EC 3.1.1.5
   H2O + 2-octadec-11-enoyl-sn-glycerol 3-phosphate -> H+ + Glycerol-3-phosphate + octadecenoate  (cytosol)

326. Lysophospholipase L2 (2-acylglycerophosphoethanolamine, n-C12:0) (rxn08838), EC 3.1.1.5
   H2O + 2-Acyl-sn-glycero-3-phosphoethanolamine dodecanoyl -> H+ + Glycerophosphoethanolamine + ddca  (cytosol)

327. Lysophospholipase L2 (2-acylglycerophosphoethanolamine, n-C14:0) (rxn08839), EC 3.1.1.5
   H2O + 2-Acyl-sn-glycero-3-phosphoethanolamine tetradecanoyl -> H+ + Glycerophosphoethanolamine + Myristic acid  (cytosol)

328. Lysophospholipase L2 (2-acylglycerophosphoethanolamine, n-C14:1) (rxn08840), EC 3.1.1.5
   H2O + 2-Acyl-sn-glycero-3-phosphoethanolamine tetradec-7-enoyl -> H+ + Glycerophosphoethanolamine + tetradecenoate  (cytosol)

329. Lysophospholipase L2 (2-acylglycerophosphoethanolamine, n-C16:0) (rxn08841), EC 3.1.1.5
   H2O + 2-Acyl-sn-glycero-3-phosphoethanolamine (n-C16:0) -> H+ + Palmitate + Glycerophosphoethanolamine  (cytosol)

330. Lysophospholipase L2 (2-acylglycerophosphoethanolamine, n-C16:1) (rxn08842), EC 3.1.1.5
   H2O + 2-Acyl-sn-glycero-3-phosphoethanolamine hexadec-9-enoyl -> H+ + Glycerophosphoethanolamine + hexadecenoate  (cytosol)

331. Lysophospholipase L2 (2-acylglycerophosphoethanolamine, n-C18:0) (rxn08843), EC 3.1.1.5
   H2O + 2-Acyl-sn-glycero-3-phosphoethanolamine (n-C18:0) -> H+ + Glycerophosphoethanolamine + ocdca  (cytosol)

332. Lysophospholipase L2 (2-acylglycerophosphoethanolamine, n-C18:1) (rxn08844), EC 3.1.1.5
   H2O + 2-Acyl-sn-glycero-3-phosphoethanolamine octadec-11-enoyl -> H+ + Glycerophosphoethanolamine + octadecenoate  (cytosol)

333. Lysophospholipase L2 (2-acylglycerophosphoglycerol, n-C12:0) (rxn08845), EC 3.1.1.5
   H2O + 2-Acyl-sn-glycero-3-phosphoglycerol dodecanoyl -> H+ + ddca + Glycerophosphoglycerol  (cytosol)

334. Lysophospholipase L2 (2-acylglycerophosphoglycerol, n-C14:0) (rxn08846), EC 3.1.1.5
   H2O + 2-Acyl-sn-glycero-3-phosphoglycerol tetradecanoyl -> H+ + Glycerophosphoglycerol + Myristic acid  (cytosol)

335. Lysophospholipase L2 (2-acylglycerophosphoglycerol, n-C14:1) (rxn08847), EC 3.1.1.5
   H2O + 2-Acyl-sn-glycero-3-phosphoglycerol tetradec-7-enoyl -> H+ + Glycerophosphoglycerol + tetradecenoate  (cytosol)

336. Lysophospholipase L2 (2-acylglycerophosphoglycerol, n-C16:0) (rxn08848), EC 3.1.1.5
   H2O + 2-Acyl-sn-glycero-3-phosphoglycerol hexadecanoyl -> H+ + Palmitate + Glycerophosphoglycerol  (cytosol)

337. Lysophospholipase L2 (2-acylglycerophosphoglycerol, n-C16:1) (rxn08849), EC 3.1.1.5
   H2O + 2-Acyl-sn-glycero-3-phosphoglycerol hexadec-9-enoyl -> H+ + Glycerophosphoglycerol + hexadecenoate  (cytosol)

338. Lysophospholipase L2 (2-acylglycerophosphoglycerol, n-C18:0) (rxn08850), EC 3.1.1.5
   H2O + 2-Acyl-sn-glycero-3-phosphoglycerol octadecanoyl -> H+ + ocdca + Glycerophosphoglycerol  (cytosol)

339. Lysophospholipase L2 (2-acylglycerophosphoglycerol, n-C18:1) (rxn08851), EC 3.1.1.5
   H2O + 2-Acyl-sn-glycero-3-phosphoglycerol octadec-11-enoyl -> H+ + Glycerophosphoglycerol + octadecenoate  (cytosol)

340. murein L,D-carboxypeptidase (murein5px4p) (periplasm) (rxn08926), EC 3.4.17.13
   H2O + two disacharide linked murein units, pentapeptide crosslinked tetrapeptide (A2pm->D-ala) (middle of chain) <-> Ala-Ala + two disacharide linked murein units, tripeptide crosslinked tetrapeptide (A2pm->D-ala) (middle of chain)  (cytosol)

341. murein L,D-carboxypeptidase (murein5p5p) (periplasm) (rxn08928), EC 3.4.17.13
   H2O + two linked disacharide pentapeptide murein units (uncrosslinked, middle of chain) <-> Ala-Ala + two linked disacharide pentapeptide and tripeptide murein units (uncrosslinked, middle of chain)  (cytosol)

342. murein L,D-carboxypeptidase (murein5px3p) (periplasm) (rxn08930), EC 3.4.17.13
   H2O + two disacharide linked murein units, pentapeptide corsslinked tripeptide (A2pm->A2pm) (middle of chain) <-> Ala-Ala + two disacharide linked murein units, tripeptide crosslinked tripeptide (A2pm->A2pm) (middle of chain)  (cytosol)

343. 5'-nucleotidase (dIMP) (rxn09010), EC 3.1.3.5
   H2O + dIMP -> Phosphate + H+ + Deoxyinosine  (cytosol)

344. Nucleoside triphosphate tripolyhydrolase (rxn09016), EC 3.1.5.1
   H2O + GTP -> H+ + Guanosine + Triphosphate  (cytosol)

345. polyphosphate kinase (rxn09176), EC 2.7.4.1
   ATP + Phosphate + H+ <-> ADP + PPi  (cytosol)

346. UDP-N-acetyl-D-glucosamine pyrophosphohydrolase (periplasm) (rxn09341), EC 3.6.1.45
   H2O + UDP-N-acetylglucosamine -> UMP + N-Acetyl-D-glucosamine1-phosphate  (cytosol)

347. N-acetyl-D-glucosamine 1-phosphatase (periplasm) (rxn08038), EC 3.1.3.10
   H2O + N-Acetyl-D-glucosamine1-phosphate -> Phosphate + H+ + N-Acetyl-D-glucosamine  (cytosol)

348. UDPgalactose pyrophosphohydrolase (rxn09348), EC 3.6.1.45
   H2O + UDP-galactose -> UMP + D-Galactose 1-phosphate  (cytosol)

349. UDP-D-glucuronate pyrophosphohydrolase (periplasm) (rxn09355), EC 3.6.1.45
   H2O + UDPglucuronate -> UMP + D-Glucuronate 1-phosphate  (cytosol)

350. L-sorbitol dehydrogenase (L-sorbose-producing) (rxn09395), EC 1.1.1.14
   NADH + H+ + L-Sorbose -> NAD + D-Gulitol  (cytosol)

351. 1,4-alpha-glucan branching enzyme (rxn09399), EC 2.4.1.18
   Amylose <-> Glycogen  (cytosol)

352. cpd00155 phosphorylase (rxn05740), EC 2.4.1.1
   Phosphate + H+ + Glycogen <-> Glucose-1-phosphate + glycogen(n-1)  (cytosol)

353. glycogen phosphorylase (rxn10363), EC 2.4.1.1
   Phosphate + H+ + branching glycogen <-> Glucose-1-phosphate + glycogen(n-1)branch  (cytosol)

354. glycogen synthase (ADPGlc) (rxn08615), EC 2.4.1.21
   ADPglucose + glycogen(n-1) <-> ADP + Glycogen  (cytosol)

355. 1,4-alpha-glucan branching enzyme (glycogen -> bglycogen) (rxn08605), EC 2.4.1.18
   Glycogen <-> branching glycogen  (cytosol)

356. glycogen synthase (UDPGlc) (rxn09398), EC 2.4.1.11
   UDP-glucose + glycogen(n-1) <-> UDP + Glycogen  (cytosol)

357. NADH dehydrogenase, mitochondrial (rxn09523), EC 1.6.99.3
   NADH + H+ + Ubiquinone-6 -> NAD + Ubiquinol-6  (cytosol)

358. biotin synthase (rxn09531), EC 2.8.1.6
   S + Dethiobiotin -> 2 H+ + BIOT  (cytosol)

359. 3',5'-cyclic-nucleotide phosphodiesterase (rxn09559), EC 3.1.4.17
   H2O + 3',5'-Cyclic CMP -> CMP  (cytosol)

360. 3',5'-cyclic-nucleotide phosphodiesterase (rxn09560), EC 3.1.4.17
   H2O + 3',5'-Cyclic IMP -> IMP  (cytosol)

361. cytosine 5-methyltransferase (rxn09888), EC 2.1.1.37
   S-Adenosyl-L-methionine + Cytosine -> S-Adenosyl-homocysteine + H+ + 5-Methylcytosine  (cytosol)

362. dihydroxy-acid dehydratase (2,3-dihydroxy-3-methylpentanoate) (rxn09889), EC 4.2.1.9
   2,3-Dihydroxy-3-methylvalerate -> H2O + (R)-2-Oxo-3-methylpentanoate  (cytosol)

363. alpha-amylase (rxn09952), EC 3.2.1.1
   Starch <-> Dextrin  (cytosol)

364. alpha-N-arabinofuranosidase (rxn09988), EC 3.2.1.55
   2 H2O + Arabinan <-> 3 L-Arabinose  (cytosol)

365. Salicin 6-phosphate glucohydrolase (rxn09992), EC 3.2.1.86
   H2O + Salicin-6P -> D-glucose-6-phosphate + Saligenin  (cytosol)

366. xylan 1,4-beta-xylosidase (rxn09995), EC 3.2.1.37
   H2O + 1,4-beta-D-Xylan <-> Xylose  (cytosol)

367. dCMP deaminase (CMP) (rxn10054), EC 3.5.4.12
   H2O + CMP + H+ -> NH3 + UMP  (cytosol)

368. NAD kinase (GTP) (rxn10056), EC 2.7.1.23
   NAD + GTP -> NADP + GDP  (cytosol)

369. NAD kinase (dGTP) (rxn10058), EC 2.7.1.23
   NAD + dGTP -> NADP + dGDP  (cytosol)

370. NAD kinase (dTTP) (rxn10060), EC 2.7.1.23
   NAD + TTP -> NADP + dTDP  (cytosol)

371. cob(I)alamin adenosyltransferase (rxn10091), EC 2.5.1.17
   H2O + ATP + Cbl <-> Phosphate + PPi + Calomide  (cytosol)

372. CDP-glycerol:poly(glycerophosphate) glycerophosphotransferase (rxn10192), EC 2.7.8.12
   45 CDPglycerol + N-Acetyl-beta-D-mannosaminyl-1,4-N-acetyl-D- glucosaminyldiphosphoundecaprenol -> 45 CMP + Prenol-45n teichoic acid  (cytosol)

373. Poly(glycerol-phosphate) alpha-glucosyltransferase (rxn10193), EC 2.4.1.52
   45 UDP-glucose + Prenol-45n teichoic acid -> 45 UDP + Prenol-45n teichoic acid-glucose substituted  (cytosol)

374. Teichoic acid (unsubstituted) export (rxn10194), EC 3.6.3.40
   Prenol-45n teichoic acid + Peptidoglycan polymer (n-1 subunits) -> Undecaprenylphosphate + glycerol teichoic acid (n=45), linked, unsubstituted  (cytosol)

375. isoheptadecanoyl-Diacylglycerol kinase (rxn10253), EC 2.7.1.107
   ATP + 1,2-Diisoheptadecanoyl-sn-glycerol -> ADP + 1,2-diisoheptadecanoyl-sn-glycerol 3-phosphate  (cytosol)

376. anteisoheptadecanoyl-Diacylglycerol kinase (rxn10254), EC 2.7.1.107
   ATP + 1,2-Dianteisoheptadecanoyl-sn-glycerol -> ADP + 1,2-dianteisoheptadecanoyl-sn-glycerol 3-phosphate  (cytosol)

377. isotetradecanoyl-Diacylglycerol kinase (rxn10255), EC 2.7.1.107
   ATP + 1,2-Diisotetradecanoyl-sn-glycerol -> ADP + 1,2-diisotetradecanoyl-sn-glycerol 3-phosphate  (cytosol)

378. isopentadecanoyl-Diacylglycerol kinase (rxn10256), EC 2.7.1.107
   ATP + 1,2-Diisopentadecanoyl-sn-glycerol -> ADP + 1,2-diisopentadecanoyl-sn-glycerol 3-phosphate  (cytosol)

379. anteisopentadecanoyl-Diacylglycerol kinase (rxn10257), EC 2.7.1.107
   ATP + 1,2-Dianteisopentadecanoyl-sn-glycerol -> ADP + 1,2-dianteisopentadecanoyl-sn-glycerol 3-phosphate  (cytosol)

380. isohexadecanoyl-Diacylglycerol kinase (rxn10258), EC 2.7.1.107
   ATP + 1,2-Diisohexadecanoyl-sn-glycerol -> ADP + 1,2-diisohexadecanoyl-sn-glycerol 3-phosphate  (cytosol)

381. palmitoyl-lipoteichoic acid synthesis (n=24), linked, unsubstituted (rxn10289), EC 2.7.8.12
   24 CDPglycerol + Diglucosyl-1,2 dipalmitoylglycerol -> 24 CMP + Palmitoyllipoteichoic acid (n=24), linked, unsubstituted  (cytosol)

382. palmitoyl-lipoteichoic acid synthesis (n=24), linked, glucose substituted (rxn10298), EC 2.4.1.52
   24 UDP-glucose + Palmitoyllipoteichoic acid (n=24), linked, unsubstituted -> 24 UDP + Palmitoyllipoteichoic acid (n=24), linked, glucose substituted  (cytosol)

383. myristoyl-lipoteichoic acid synthesis (n=24), linked, unsubstituted (rxn10290), EC 2.7.8.12
   24 CDPglycerol + Diglucosyl-1,2 dimyristoylglycerol -> 24 CMP + Myristoyllipoteichoic acid (n=24), linked, unsubstituted  (cytosol)

384. myristoyl-lipoteichoic acid synthesis (n=24), linked, glucose substituted (rxn10299), EC 2.4.1.52
   24 UDP-glucose + Myristoyllipoteichoic acid (n=24), linked, unsubstituted -> 24 UDP + Myristoyllipoteichoic acid (n=24), linked, glucose substituted  (cytosol)

385. stearoyl-lipoteichoic acid synthesis (n=24), linked, unsubstituted (rxn10291), EC 2.7.8.12
   24 CDPglycerol + Diglucosyl-1,2 distearoylglycerol -> 24 CMP + Stearoyllipoteichoic acid (n=24), linked, unsubstituted  (cytosol)

386. stearoyl-lipoteichoic acid synthesis (n=24), linked, glucose substituted (rxn10300), EC 2.4.1.52
   24 UDP-glucose + Stearoyllipoteichoic acid (n=24), linked, unsubstituted -> 24 UDP + Stearoyllipoteichoic acid (n=24), linked, glucose substituted  (cytosol)

387. isoheptadecanoyl-lipoteichoic acid synthesis (n=24), linked, unsubstituted (rxn10292), EC 2.7.8.12
   24 CDPglycerol + Diglucosyl-1,2 diisoheptadecanoylglycerol -> 24 CMP + Isoheptadecanoyllipoteichoic acid (n=24), linked, unsubstituted  (cytosol)

388. isoheptadecanoyl-lipoteichoic acid synthesis (n=24), linked, glucose substituted (rxn10301), EC 2.4.1.52
   24 UDP-glucose + Isoheptadecanoyllipoteichoic acid (n=24), linked, unsubstituted -> 24 UDP + Isoheptadecanoyllipoteichoic acid (n=24), linked, glucose substituted  (cytosol)

389. anteisoheptadecanoyl-lipoteichoic acid synthesis (n=24), linked, unsubstituted (rxn10293), EC 2.7.8.12
   24 CDPglycerol + Diglucosyl-1,2 dianteisoheptadecanoylglycerol -> 24 CMP + Anteisoheptadecanoyllipoteichoic acid (n=24), linked, unsubstituted  (cytosol)

390. anteisoheptadecanoyl-lipoteichoic acid synthesis (n=24), linked, glucose substituted (rxn10302), EC 2.4.1.52
   24 UDP-glucose + Anteisoheptadecanoyllipoteichoic acid (n=24), linked, unsubstituted -> 24 UDP + Anteisoheptadecanoyllipoteichoic acid (n=24), linked, glucose substituted  (cytosol)

391. isotetradecanoyl-lipoteichoic acid synthesis (n=24), linked, unsubstituted (rxn10294), EC 2.7.8.12
   24 CDPglycerol + Diglucosyl-1,2 diisotetradecanoylglycerol -> 24 CMP + Isotetradecanoyllipoteichoic acid (n=24), linked, unsubstituted  (cytosol)

392. isotetradecanoyl-lipoteichoic acid synthesis (n=24), linked, glucose substituted (rxn10303), EC 2.4.1.52
   24 UDP-glucose + Isotetradecanoyllipoteichoic acid (n=24), linked, unsubstituted -> 24 UDP + Isotetradecanoyllipoteichoic acid (n=24), linked, glucose substituted  (cytosol)

393. isopentadecanoyl-lipoteichoic acid synthesis (n=24), linked, unsubstituted (rxn10295), EC 2.7.8.12
   24 CDPglycerol + Diglucosyl-1,2 diisopentadecanoylglycerol -> 24 CMP + Isopentadecanoyllipoteichoic acid (n=24), linked, unsubstituted  (cytosol)

394. isopentadecanoyl-lipoteichoic acid synthesis (n=24), linked, glucose substituted (rxn10304), EC 2.4.1.52
   24 UDP-glucose + Isopentadecanoyllipoteichoic acid (n=24), linked, unsubstituted -> 24 UDP + Isopentadecanoyllipoteichoic acid (n=24), linked, glucose substituted  (cytosol)

395. anteisopentadecanoyl-lipoteichoic acid synthesis (n=24), linked, unsubstituted (rxn10296), EC 2.7.8.12
   24 CDPglycerol + Diglucosyl-1,2 dianteisopentadecanoylglycerol -> 24 CMP + Anteisopentadecanoyllipoteichoic acid (n=24), linked, unsubstituted  (cytosol)

396. anteisopentadecanoyl-lipoteichoic acid synthesis (n=24), linked, glucose substituted (rxn10305), EC 2.4.1.52
   24 UDP-glucose + Anteisopentadecanoyllipoteichoic acid (n=24), linked, unsubstituted -> 24 UDP + Anteisopentadecanoyllipoteichoic acid (n=24), linked, glucose substituted  (cytosol)

397. isohexadecanoyl-lipoteichoic acid synthesis (n=24), linked, unsubstituted (rxn10297), EC 2.7.8.12
   24 CDPglycerol + Diglucosyl-1,2 diisohexadecanoylglycerol -> 24 CMP + Isohexadecanoyllipoteichoic acid (n=24), linked, unsubstituted  (cytosol)

398. isohexadecanoyl-lipoteichoic acid synthesis (n=24), linked, glucose substituted (rxn10306), EC 2.4.1.52
   24 UDP-glucose + Isohexadecanoyllipoteichoic acid (n=24), linked, unsubstituted -> 24 UDP + Isohexadecanoyllipoteichoic acid (n=24), linked, glucose substituted  (cytosol)

399. Ferrochelatase (rxn10790)
   Protoporphyrin + Iron(II) mycobactin T <-> Heme + 2 H+ + mycobactin T  (cytosol)

400. ferrochelatase (rxn12218)
   Fe2+ + Protoporphyrin <-> Heme + 2 H+  (cytosol)

401. Mycobactin Fe transfer (rxn10798)
   Iron(II) mycobactin T <-> Fe2+ + mycobactin T  (cytosol)

402. 3-dehydroquinate dehydratase (rxn11213)
   5-Dehydroquinate -> H2O + 5-Dehydroshikimate  (cytosol)

403. Shikimate:NADP+ 5-oxidoreductase (rxn01741), EC 1.1.1.25
   NADPH + H+ + 5-Dehydroshikimate -> NADP + Shikimate  (cytosol)

404. S-Adenosyl-L-methionine:tRNA (uracil-5-)-methyltransferase (rxn11547), EC 2.1.1.35
   S-Adenosyl-L-methionine + tRNA uridine -> S-Adenosyl-homocysteine + H+ + tRNA containing thymine  (cytosol)

405. S-Adenosyl-L-methionine:tRNA (guanine-N1-)-methyltransferase (rxn11548), EC 2.1.1.31
   S-Adenosyl-L-methionine + tRNA guanine -> S-Adenosyl-homocysteine + H+ + tRNA containing N1-methylguanine  (cytosol)

406. S-Adenosyl-L-methionine:tRNA (guanine-N7-)-methyltransferase (rxn11550), EC 2.1.1.33
   S-Adenosyl-L-methionine + tRNA guanine -> S-Adenosyl-homocysteine + tRNA containing N7-methylguanine  (cytosol)

407. rxn11599, EC 3.5.2.6
   H2O + Penicillin G -> H+ + Benzylpenicilloic acid  (cytosol)

408. 4-(phosphonooxy)threonine:NAD oxidoreductase (rxn11663), EC 1.1.1.262
   NAD + 4-(Phosphonooxy)-threonine <-> NADH + CO2 + 3-Amino-2-oxopropyl phosphate  (cytosol)

409. S-Adenosyl-L-methionine:tRNA (uracil-5-)-methyltransferase (rxn11951), EC 2.1.1.35
   S-Adenosyl-L-methionine + tRNA UpsiC -> S-Adenosyl-homocysteine + H+ + tRNA TpsiC  (cytosol)

410. adenine phosphoribosyltransferase (rxn12778), EC 2.4.2.7
   PPi + AICAR <-> PRPP + C04051  (cytosol)

411. 3-Hydroxybutyryl-CoA-hydratase (rxn13420)
   H2O + Crotonyl-CoA <-> 3-Hydroxybutyryl-CoA  (cytosol)

412. 3-Hydroxybutyryl-CoA-reductase (rxn13421)
   NAD + 3-Hydroxybutyryl-CoA <-> NADH + H+ + Acetoacetyl-CoA  (cytosol)

413. ferredoxin-NADP reductase (rxn13705), EC 1.18.1.2
   NADP + H+ + ferrodoxin (reduced form 4:2) <-> NADPH + ferrodoxin (oxidized form 4:2)  (cytosol)

414. NADH dehydrogenase (methylmenaquinone7 & no proton) (rxn13728), EC 1.6.99.3
   NADH + H+ + methylmenaquinone 7 -> NAD + methymenaquinol 7  (cytosol)

415. proline oxidase (rxn13741), EC 1.5.1.2
   L-Proline + Ubiquinone-8 -> H+ + 1-Pyrroline-5-carboxylate + Ubiquinol-8  (cytosol)

416. Spermidine dehydrogenase (rxn13906)
   4-Aminobutanal + 1,3-Propanediamine + FADH2 -> H2O + FAD + Spermidine  (cytosol)

417. Peptidoglycan subunit synthesis (rxn13936)
   2 Undecaprenyl-diphospho-N-acetylmuramoyl--N-acetylglucosamine-L-ala-D-glu-meso-2-6-diaminopimeloyl-D-ala-D-ala -> 2 H+ + 2 Bactoprenyl diphosphate + two linked disacharide pentapeptide murein units (uncrosslinked, middle of chain)  (cytosol)

418. ATP:N-acetyl-D-hexosamine 1-phosphotransferase (rxn14093), EC 2.7.1.162
   ATP + N-Acetyl-D-hexosamine <-> ADP + N-Acetyl-alpha-D-hexosamine 1-phosphate  (cytosol)

419. [enzyme]-S-sulfanylcysteine:tRNA-uridine sulfurtransferase(ATP-hydrolysing) (rxn14132), EC 2.8.1.4
   ATP + tRNA uridine + C15812 <-> PPi + AMP + C15811 + tRNA containing s2U  (cytosol)

420. D-gluconate:NADP+ 2-oxidoreductase (rxn14160), EC 1.1.1.215
   NADPH + H+ + 2-Keto-D-gluconic acid -> NADP + GLCN  (cytosol)

421. Nitrite:(acceptor) oxidoreductase (rxn14173), EC 1.7.99.4
   2 H+ + 2 Cytochrome c2+ + Nitrate -> H2O + Nitrite + 2 Cytochrome c3+  (cytosol)

422. 3-sulfolactate:NAD+ oxidoreductase (rxn14302), EC 1.1.1.272
   NADH + H+ + 3-Sulfopyruvate <-> NAD + 3-Sulfolactate  (cytosol)

423. ATP:[protein]-L-tyrosine O-phosphotransferase (receptor-type) (rxn06181), EC 2.7.10.1, 2.7.10.2, 2.7.12.1, 2.7.12.2
   ATP + Protein tyrosine -> ADP + Protein tyrosine phosphate  (cytosol)

424. Protein-tyrosine-phosphate phosphohydrolase (rxn06182), EC 3.1.3.48
   H2O + Protein tyrosine phosphate -> Phosphate + H+ + Protein tyrosine  (cytosol)